Path2Models BMID000000142130: Valine, leucine and isoleucine biosynthesis
Organism: Chlamydia trachomatis Ia/SotonIa1
7 reactions and 2 genes.
The model assigns no subsystems; reactions are grouped by the KEGG pathway of their KEGG reaction, so a group may be only a fragment of its pathway. Arrows are two-way because the pipeline did not curate directions.

1. L-Valine:pyruvate aminotransferase, EC 2.6.1.66
   3-methyl-2-oxobutanoate + L-alanine zwitterion <=> L-valine zwitterion + pyruvate  (intracellular)
   Genes: SOTONIA1_00829
   KEGG R01215

2. L-Valine:NAD+ oxidoreductase(deaminating), EC 1.4.1.23, 1.4.1.9
   H(+) + NADH(2-) + NH4(+) + 3-methyl-2-oxobutanoate <=> L-valine zwitterion + H2O + NAD(+)  (intracellular)
   Genes: SOTONIA1_00829
   KEGG R01434

3. L-leucine:NAD+ oxidoreductase (deaminating), EC 1.4.1.9
   H(+) + NADH(2-) + NH4(+) + 4-methyl-2-oxopentanoate <=> L-leucine zwitterion + H2O + NAD(+)  (intracellular)
   Genes: SOTONIA1_00829 or MetaCyc_GJU4_822_MONOMER
   KEGG R01088

4. L-Leucine:2-oxoglutarate aminotransferase, EC 2.6.1.42, 2.6.1.6, 2.6.1.67
   4-methyl-2-oxopentanoate + L-glutamate <=> L-leucine zwitterion + 2-oxoglutarate  (intracellular)
   Genes: SOTONIA1_00829
   KEGG R01090

5. L-Valine:2-oxoglutarate aminotransferase, EC 2.6.1.42, 2.6.1.6
   3-methyl-2-oxobutanoate + L-glutamate <=> L-valine zwitterion + 2-oxoglutarate  (intracellular)
   Genes: SOTONIA1_00829
   KEGG R01214

6. L-Isoleucine:2-oxoglutarate aminotransferase, EC 2.6.1.42, 2.6.1.67
   2-oxoglutarate + L-isoleucine zwitterion <=> (S)-3-methyl-2-oxovalerate + L-glutamate  (intracellular)
   Genes: SOTONIA1_00829
   KEGG R02199

7. L-Isoleucine:NAD+ oxidoreductase(deaminating), EC 1.4.1.9
   H2O + L-isoleucine zwitterion + NAD(+) <=> H(+) + NADH(2-) + NH4(+) + (S)-3-methyl-2-oxovalerate  (intracellular)
   Genes: SOTONIA1_00829
   KEGG R02196

Genes: SOTONIA1_00829, MetaCyc_GJU4_822_MONOMER